One subsystem of SRR9222132.asm1 (Gibbons-Lab/2021_microbiome_course_data), a genome-scale metabolic model of an organism or community that the file does not name: 15 reactions and 15 genes.
The model file names no subsystems; reactions are grouped by the subsystem or pathway that their identifiers have in BiGG, VMH, KEGG or MetaCyc, so a group may be only a fragment of its pathway.

1. Acetate kinase, EC 2.7.2.1, 2.7.2.15
   Acetate + ATP ⇌ Acetyl phosphate + ADP  (cytosol)
   Genes: k141_75_54

2. Phosphotransacetylase, EC 2.3.1.8
   Acetyl-CoA + Phosphate ⇌ Acetyl phosphate + CoA  (cytosol)
   Genes: k141_122_45

3. 2-alpha-Hydroxyethylthiamine diphosphate lipoamide
   Hydroxy ethyl Thiamin diphosphate + Lipoamide ⇌ S-Acetyldihydrolipoamide + Thiamine diphosphate  (cytosol)
   Genes: k141_35_130 or k141_35_131

4. Alcohol dehydrogenase (L-lactaldehyde), EC 1.1.1.21, 1.1.1.6, 1.1.1.78
   L-Lactaldehyde + NAD+ ⇌ H+ + Methylglyoxal + NADH  (cytosol)
   Genes: k141_11_3 or k141_35_51

5. Aldose reductase (acetol)
   Acetol cytosol + H+ + NADPH → (S)-Propane-1,2-diol + NADP+  (cytosol)
   Genes: k141_114_66 or k141_70_44 or k141_75_78

6. D3AIBT
   D-3-Amino-isobutanoate + Pyruvate ⇌ 2-Methyl-3-oxopropanoate + L-Alanine  (cytosol)

7. D-Lactaldehyde NAD+ oxidoreductase (glutathione-formylating)
   Reduced glutathione + D-Lactaldehyde + NAD+ ⇌ H+ + (R)-S-Lactoylglutathione + NADH  (cytosol)
   Genes: k141_11_3

8. Lactate racemase, EC 5.1.2.1
   L-Lactate ⇌ D-Lactate  (cytosol)
   Genes: k141_11_82

9. Sodium transport out via ABC system, EC 3.6.3.15, 3.6.3.7
   ATP [cytosol] + H2O [cytosol] + Sodium [cytosol] → ADP [cytosol] + H+ [cytosol] + Sodium [extracellular space] + Phosphate [cytosol]
   Genes: k141_118_37

10. Pyruvate formate lyase, EC 2.3.1.54
   CoA + Pyruvate → Acetyl-CoA + Formate  (cytosol)
   Genes: k141_104_23 or k141_104_3 or (k141_104_23 and k141_104_3)

11. Acetaldehyde dehydrogenase (acetylating), EC 1.2.1.10
   Acetaldehyde + CoA + NAD+ ⇌ Acetyl-CoA + H+ + NADH  (cytosol)
   Genes: k141_75_78

12. Succinyl-CoA:acetate CoA transferase, EC 2.8.3.18
   Acetate + Succinyl-CoA ⇌ Acetyl-CoA + Succinate  (cytosol)

13. Pyruvate flavodoxin oxidoreductase, EC 1.2.7.-, 1.2.7.1
   CoA + Flavodoxin (oxidized) - obsolete + H+ + Pyruvate → Acetyl-CoA + CO2 + Flavodoxin (reduced) - obsolete  (cytosol)

14. Alcohol dehydrogenase  reverse rxn  acetaldehyde   ethanol, EC 1.1.1.1, 1.1.1.71
   Acetaldehyde + H+ + NADH ⇌ Ethanol + NAD+  (cytosol)
   Genes: k141_104_47 or k141_11_3

15. Alcohol dehydrogenase (ethanol), EC 1.1.1.1, 1.1.1.71
   Ethanol + NAD+ ⇌ Acetaldehyde + H+ + NADH  (cytosol)
   Genes: k141_104_47 or k141_11_3 or k141_35_51 or k141_35_52 or k141_75_78 or (k141_11_3 and k141_35_51)

Genes: k141_75_78, k141_75_54, k141_35_130, k141_35_131, k141_11_3, k141_35_51, k141_104_47, k141_35_52, k141_114_66, k141_70_44, k141_11_82, k141_118_37, k141_104_23, k141_104_3, k141_122_45

Subsystem: Pyruvate metabolism